One subsystem of 2702.330 (emmamglass/Gardnerella_Pangenome), a genome-scale metabolic model of Gardnerella vaginalis: 13 reactions and 13 genes.
The model file names no subsystems; reactions are grouped by the subsystem or pathway that their identifiers have in BiGG, VMH, KEGG or MetaCyc, so a group may be only a fragment of its pathway.
Gene identifiers with a prefix, such as ssan:NX02_18490, appear to be sequence matches in KEGG and can belong to other species.

- Mg + Protoporphyrin + H2O + ATP ⇌ Mg-protoporphyrin IX + ADP + Phosphate + 3 H+ in the cytosol. Magnesium-protoporphyrin IX chelatase (EC 6.6.1.1), encoded by ssan:NX02_18490 or mka:MK0192.
- 2 S-Adenosyl-L-methionine + CoproporphyrinogenIII ⇌ 2 L-Methionine + ProtoporphyrinogenIX + 2 5'-Deoxyadenosine + 2 CO2 in the cytosol. Coproporphyrinogen-Iii:S-Adenosyl-L-Methionine Oxidoreductase(Decarboxylating) (EC 1.3.98.3, 1.3.99.22), encoded by dfo:Dform_00671.
- Adenosyl cobyrinate diamide + 4 H2O + 4 ATP + 4 L-Glutamine ⇌ Adenosylcobyric acid + 4 ADP + 4 Phosphate + 4 L-Glutamate + 4 H+ in the cytosol. adenosylcobyric acid synthase (glutamine-hydrolysing) (EC 6.3.5.10), encoded by dor:Desor_2793.
- tRNA-Glu + ATP + L-Glutamate ⇌ L-Glutamyl-tRNA-Glu + PPi + AMP + H+ in the cytosol. Glutamate--Trna Ligase (EC 6.1.1.17, 6.1.1.24), encoded by bast:BAST_1520 or gvh:HMPREF9231_0209.
- Cobalt-precorrin 5B + S-Adenosyl-L-methionine ⇌ S-Adenosyl-homocysteine + Cobalt-precorrin 6 + H+ in the cytosol. S-Adenosyl-L-Methionine:Cobalt-Precorrin-5B (C1)-Methyltransferase (EC 2.1.1.195), encoded by pth:PTH_0951 or fpra:CG447_11805.
- Mg-Protoporphyrin IX 13-monomethyl ester + H2O + A ⇌ 13(1)-Hydroxy-Mg-protoporphyrin IX 13-monomethyl ester + AH2 in the cytosol. rxn11665, encoded by cyj:Cyan7822_3999.
- 13(1)-Hydroxy-Mg-protoporphyrin IX 13-monomethyl ester + A ⇌ 13(1)-Oxo-Mg-protoporphyrin IX 13-monomethyl ester + AH2 in the cytosol. rxn11666, encoded by cyj:Cyan7822_3999.
- 13(1)-Oxo-Mg-protoporphyrin IX 13-monomethyl ester + A ⇌ Divinylprotochlorophyllide + AH2 in the cytosol. rxn11667, encoded by cyj:Cyan7822_3999.
- Chlorophyllide + 2 H+ + Reducedferredoxin ⇌ 2-deacetyl-2-vinyl bacteriochlorophyllide a + Oxidizedferredoxin in the cytosol. 3-vinylbacteriochlorophyllide-a:ferredoxin oxidoreductase, encoded by paa:Paes_1535.
- 2-devinyl-2-hydroxyethylchlorophyllide a + 2 H+ + Reducedferredoxin ⇌ 3-Hydroxyethylbacteriochlorophyllide a + Oxidizedferredoxin in the cytosol. 3-hydroxyethylbacteriochlorophyllide-a:ferredoxin oxidoreductase, encoded by paa:Paes_1535.
- L-Glutamate1-semialdehyde ⇌ 5-Aminolevulinate in the cytosol. (S)-4-Amino-5-oxopentanoate 4,5-aminomutase (EC 5.4.3.8), encoded by ckp:ckrop_1905.
- Dimethylbenzimidazole + Nicotinate ribonucleotide ⇌ alpha-Ribazole 5'-phosphate + H+ + Niacin in the cytosol. CobT (EC 2.4.2.21), encoded by bpsa:BBU_1201.
- Co2+ + Sirohydrochlorin ⇌ Cobalt-precorrin 2 + 2 H+ in the cytosol. Anaerobic Cobalt Chelatase (EC 4.99.1.3), encoded by kal:KALB_1452.

Genes: ssan:NX02_18490, mka:MK0192, dfo:Dform_00671, dor:Desor_2793, pth:PTH_0951, fpra:CG447_11805, bast:BAST_1520, gvh:HMPREF9231_0209, cyj:Cyan7822_3999, paa:Paes_1535, ckp:ckrop_1905, bpsa:BBU_1201, kal:KALB_1452

Subsystem: Porphyrin and chlorophyll metabolism